AGORA2 Enterococcus faecalis B2867: Butanoate metabolism
Organism: Enterococcus faecalis B2867
3 reactions and 2 genes.

1. acetolactate decarboxylase (ACLDC), EC 4.1.1.5
   (S)-2-Acetolactate + H+ => (R)-Acetoin + CO2  (cytosol)
   Genes: SOS_RS07965

2. acetoin dehydrogenase complex (ACTNDH), EC 2.3.1.190
   (R)-Acetoin + CoA + NAD+ <=> Acetaldehyde + Acetyl-CoA + H+ + NADH  (cytosol)

3. Butyrate kinase, reversible (BUTKr), EC 2.7.2.7
   ATP + Butyrate <=> ADP + Butanoyl phosphate  (cytosol)
   Genes: SOS_RS10120